acAcidi_SEED_model (celawson87/reverseEcology): Phenylalanine, tyrosine and tryptophan biosynthesis
Organism: an organism or community that the file does not name
12 reactions and 30 genes.
The model file names no subsystems; reactions are grouped by the subsystem or pathway that their identifiers have in BiGG, VMH, KEGG or MetaCyc, so a group may be only a fragment of its pathway.

- DAHP => H+ + 5-Dehydroquinate + Phosphate in the cytosol_0. 2-Dehydro-3-deoxy-D-arabino-heptonate 7-phosphate phosphate-lyase (EC 4.6.1.3), encoded by kb|g.261674.CDS.263 or kb|g.261674.CDS.959 or kb|g.261674.CDS.1712 or kb|g.261674.CDS.1064.
- 5-Dehydroquinate => H2O + 3-Dehydroshikimate in the cytosol_0. 3-Dehydroquinate hydro-lyase (EC 4.2.1.10), encoded by kb|g.261674.CDS.1714 or kb|g.261674.CDS.1065 or kb|g.261674.CDS.958 or kb|g.261674.CDS.261.
- NADP + Shikimate <=> H+ + 3-Dehydroshikimate + NADPH in the cytosol_0. Shikimate:NADP+ 5-oxidoreductase (EC 1.1.1.25), encoded by kb|g.261674.CDS.266 or kb|g.261674.CDS.1061 or kb|g.261674.CDS.963.
- 3-phosphoshikimate + Phosphoenolpyruvate <=> 5-O--1-Carboxyvinyl-3-phosphoshikimate + H+ + Phosphate in the cytosol_0. Phosphoenolpyruvate:3-phosphoshikimate (EC 2.5.1.19), encoded by kb|g.261674.CDS.1188 or kb|g.261674.CDS.523.
- 5-O--1-Carboxyvinyl-3-phosphoshikimate => H+ + Phosphate + Chorismate in the cytosol_0. 5-O-(1-Carboxyvinyl)-3-phosphoshikimate phosphate-lyase (EC 4.2.3.5), encoded by kb|g.261674.CDS.1710 or kb|g.261674.CDS.962 or kb|g.261674.CDS.1062 or kb|g.261674.CDS.265.
- NH3 + Chorismate => H+ + Pyruvate + H2O + Anthranilate in the cytosol_0. Chorismate pyruvate-lyase (amino-accepting) (EC 4.1.3.27), encoded by unknown gene and kb|g.261674.CDS.942.
- Anthranilate + PRPP => N-5-phosphoribosyl-anthranilate + PPi in the cytosol_0. N-(5-Phospho-D-ribosyl)anthranilate:pyrophosphate (EC 2.4.2.18), encoded by kb|g.261674.CDS.1106 or kb|g.261674.CDS.745 or kb|g.261674.CDS.1121 or kb|g.261674.CDS.2187.
- N-5-phosphoribosyl-anthranilate <=> 1-(2-carboxyphenylamino)-1-deoxyribulose 5-phosphate in the cytosol_0. N-(5-Phospho-beta-D-ribosyl)anthranilate ketol-isomerase (EC 5.3.1.24), encoded by kb|g.261674.CDS.807 or kb|g.261674.CDS.1843.
- H+ + 1-(2-carboxyphenylamino)-1-deoxyribulose 5-phosphate => Indoleglycerol phosphate + H2O + CO2 in the cytosol_0. 1-(2-Carboxyphenylamino)-1-deoxy-D-ribulose-5-phosphate (EC 4.1.1.48), encoded by kb|g.261674.CDS.1844 or kb|g.261674.CDS.806.
- Indoleglycerol phosphate <=> Glyceraldehyde3-phosphate + indol in the cytosol_0. (1S,2R)-1-C-(indol-3-yl)glycerol 3-phosphate (EC 4.2.1.20), encoded by (kb|g.261674.CDS.1841 or kb|g.261674.CDS.809) and (kb|g.261674.CDS.808 or kb|g.261674.CDS.1842).
- indol + L-Serine => L-Tryptophan + H2O in the cytosol_0. L-Serine hydro-lyase (adding indoleglycerol-phosphate) (EC 4.2.1.20), encoded by (kb|g.261674.CDS.1841 or kb|g.261674.CDS.809) and (kb|g.261674.CDS.808 or kb|g.261674.CDS.1842).
- L-Glutamine + Chorismate => H+ + Pyruvate + L-Glutamate + Anthranilate in the cytosol_0. Chorismate pyruvate-lyase (amino-accepting) (EC 4.1.3.27), encoded by unknown gene and kb|g.261674.CDS.942.